One subsystem of GCA_051201525.1 (dienerlab/2026_strain_course), a genome-scale metabolic model of an organism or community that the file does not name: 14 reactions and 3 genes.

1. L-Aspartate:2-oxoglutarate aminotransferase, EC 2.6.1.1, 2.6.1.57, 2.6.1.27
   2-Oxoglutarate + L-Aspartate ⇌ L-Glutamate + Oxaloacetate  (cytosol)
   Genes: CP170812_1_1745 or CP170812_1_2144 or CP170812_1_538

2. L-Phenylalanine:2-oxoglutarate aminotransferase, EC 2.6.1.1, 2.6.1.57, 2.6.1.27
   2-Oxoglutarate + L-Phenylalanine ⇌ L-Glutamate + Phenylpyruvate  (cytosol)
   Genes: CP170812_1_1745 or CP170812_1_2144 or CP170812_1_538

3. L-Tyrosine:2-oxoglutarate aminotransferase, EC 2.6.1.1, 2.6.1.57, 2.6.1.27
   2-Oxoglutarate + L-Tyrosine ⇌ L-Glutamate + p-hydroxyphenylpyruvate  (cytosol)
   Genes: CP170812_1_1745 or CP170812_1_2144 or CP170812_1_538

4. L-Cysteine:2-oxoglutarate aminotransferase, EC 2.6.1.1, 2.6.1.57, 2.6.1.27
   2-Oxoglutarate + L-Cysteine ⇌ L-Glutamate + Mercaptopyruvate  (cytosol)
   Genes: CP170812_1_1745 or CP170812_1_2144 or CP170812_1_538

5. L-Cysteate:2-oxoglutarate aminotransferase, EC 2.6.1.1, 2.6.1.57, 2.6.1.27
   2-Oxoglutarate + L-Cysteate ⇌ L-Glutamate + 3-Sulfopyruvate  (cytosol)
   Genes: CP170812_1_1745 or CP170812_1_2144 or CP170812_1_538

6. 3-Sulfino-L-alanine:2-oxoglutarate aminotransferase, EC 2.6.1.1, 2.6.1.57, 2.6.1.27
   2-Oxoglutarate + 3-Sulfinoalanine ⇌ L-Glutamate + 3-Sulfinopyruvate  (cytosol)
   Genes: CP170812_1_1745 or CP170812_1_2144 or CP170812_1_538

7. L-erythro-4-Hydroxyglutamate:2-oxoglutarate aminotransferase, EC 2.6.1.1, 2.6.1.57, 2.6.1.27
   2-Oxoglutarate + (2S,4R)-2-amino-4-hydroxypentanedioate ⇌ L-Glutamate + (2R)-2-hydroxy-4-oxopentanedioate  (cytosol)
   Genes: CP170812_1_1745 or CP170812_1_2144 or CP170812_1_538

8. fumarate reductase, EC 1.3.5.1
   Fumarate + Menaquinol 8 → Succinate + Menaquinone 8  (cytosol)

9. fumarate reductase complex (i.e. FRD, involved in anaerobic respiration, repressed in aerobic respiration), EC 1.3.5.1
   Succinate + Ubiquinone-8 → Fumarate + Ubiquinol-8  (cytosol)

10. fumarate reductase, EC 1.3.5.1
   Fumarate + 2-Demethylmenaquinol 8 → Succinate + 2-Demethylmenaquinone 8  (cytosol)

11. Succinic dehydrogenase, EC 1.3.5.1
   Succinate + Ubiquinone-6 → Fumarate + Ubiquinol-6  (cytosol)

12. fumarate reductase, EC 1.3.5.1
   Fumarate + Menaquinol6 → Succinate + Menaquinone6  (cytosol)

13. succinate dehydrogenase (menaquinol 7:0 proton), EC 1.3.5.1
   Fumarate [cytosol] + mql7 [extracellular space] ⇌ Succinate [cytosol] + Menaquinone 7 [extracellular space]

14. succinate dehydrogenase (methylmenaquinol 7: 0proton), EC 1.3.5.1
   Fumarate [cytosol] + methymenaquinol 7 [extracellular space] → Succinate [cytosol] + methylmenaquinone 7 [extracellular space]

Subsystem: TCA cycle VIII (Chlamydia)